Propanoate metabolism in Staphylococcus aureus subsp. aureus ST772-MRSA-V
Subsystem of 1343064.4 (emmamglass/PATHGENN), a genome-scale metabolic model of Staphylococcus aureus subsp. aureus ST772-MRSA-V. It holds 7 reactions and 10 genes.
The model file names no subsystems; reactions are grouped by the subsystem or pathway that their identifiers have in BiGG, VMH, KEGG or MetaCyc, so a group may be only a fragment of its pathway.
Identifiers like sau:SA1554 are KEGG genes, often of other species, which seem to stand in for this genome's matching genes.

reaction | equation | compartment | EC | gene rule | PMID
ATP:propanoate adenyltransferase | Propionate + ATP -> Propionyladenylate + PPi | cytosol | 6.2.1.1, 6.2.1.17 | sau:SA1554 or sae:NWMN_2506 or lok:Loa_02491 | -
Propionyladenylate:Coa Propionyltransferase | CoA + Propionyladenylate <-> AMP + H+ + Propionyl-CoA | cytosol | 6.2.1.1, 6.2.1.17 | sau:SA1554 or sae:NWMN_2506 or lok:Loa_02491 | -
PTAALT-RXN | Propionyl-CoA + Phosphate <-> Propionyl phosphate + CoA | cytosol | 2.3.1.-, 2.3.1.222, 2.3.1.8 | sau:SA0545 or orh:Ornrh_2294 | -
ATP:propanoate phosphotransferase | ATP + Propionate <-> ADP + Propionyl phosphate | cytosol | 2.7.2.1, 2.7.2.15 | sau:SA1533 | -
2-Oxobutanoate formate lyase | 2-Oxobutyrate + CoA <-> Formate + Propionyl-CoA | cytosol | 2.3.1.-, 2.3.1.54 | sau:SA0218 | -
Lactoyl-Coa:Propanoate Coa-Transferase | Lactoyl-CoA + Propionate <-> Propionyl-CoA + L-Lactate | cytosol | 2.8.3.-, 2.8.3.1 | sam:MW0211 | -
2-Hydroxybutyrate:NAD+ oxidoreductase | 2-Hydroxybutyrate + NAD <-> NADH + H+ + 2-Oxobutyrate | cytosol | 1.1.1.27 | sam:MW2521 or sau:SA0232 | -

Genes: sau:SA0545, orh:Ornrh_2294, sau:SA1554, sae:NWMN_2506, lok:Loa_02491, sau:SA0218, sam:MW2521, sau:SA0232, sam:MW0211, sau:SA1533